A KEGG organism pathway
Organism: Salmonella enterica subsp. enterica serovar Schwarzengrund (Prokaryotes > Bacteria > Enterobacteria > Salmonella)
Derived from the reference map by orthology, which does not show that the pathway is active here.

Reaction sequence 1
1) L-Aspartate => 4-Phospho-L-aspartate. ATP + L-Aspartate <=> ADP + 4-Phospho-L-aspartate (R00480, EC 2.7.2.4). Catalysed by aspartate kinase: lysC (SeSA_A4411); bifunctional aspartokinase / homoserine dehydrogenase 1: thrA (SeSA_A0002); bifunctional aspartokinase / homoserine dehydrogenase 2: metL (SeSA_A4318).
2) 4-Phospho-L-aspartate => L-Aspartate 4-semialdehyde. L-Aspartate 4-semialdehyde + Orthophosphate + NADP+ <=> 4-Phospho-L-aspartate + NADPH + H+ (R02291, EC 1.2.1.11). Catalysed by aspartate-semialdehyde dehydrogenase: asd (SeSA_A3729).
3) L-Aspartate 4-semialdehyde <=> L-Homoserine. L-Homoserine + NAD+ <=> L-Aspartate 4-semialdehyde + NADH + H+ (R01773, EC 1.1.1.3). Catalysed by bifunctional aspartokinase / homoserine dehydrogenase 1: thrA; bifunctional aspartokinase / homoserine dehydrogenase 2: metL. Alternatively: L-Homoserine + NADP+ <=> L-Aspartate 4-semialdehyde + NADPH + H+ (R01775, EC 1.1.1.3). Catalysed by bifunctional aspartokinase / homoserine dehydrogenase 1: thrA; bifunctional aspartokinase / homoserine dehydrogenase 2: metL.
4) L-Homoserine => O-Phospho-L-homoserine. ATP + L-Homoserine <=> ADP + O-Phospho-L-homoserine (R01771, EC 2.7.1.39). Catalysed by homoserine kinase: thrB (SeSA_A0003).
5) O-Phospho-L-homoserine => L-Threonine. O-Phospho-L-homoserine + H2O <=> L-Threonine + Orthophosphate (R01466, EC 4.2.3.1). Catalysed by threonine synthase: thrC (SeSA_A0004).

Reaction sequence 2
1) 3-Phospho-D-glycerate <=> 3-Phosphonooxypyruvate. 3-Phospho-D-glycerate + NAD+ <=> 3-Phosphonooxypyruvate + NADH + H+ (R01513, EC 1.1.1.95). Catalysed by D-3-phosphoglycerate dehydrogenase / 2-oxoglutarate reductase: serA (SeSA_A3235).
2) 3-Phosphonooxypyruvate <=> O-Phospho-L-serine. O-Phospho-L-serine + 2-Oxoglutarate <=> 3-Phosphonooxypyruvate + L-Glutamate (R04173, EC 2.6.1.52). Catalysed by phosphoserine aminotransferase: serC (SeSA_A1090).
3) O-Phospho-L-serine => L-Serine. O-Phospho-L-serine + H2O <=> L-Serine + Orthophosphate (R00582, EC 3.1.3.3). Catalysed by phosphoserine phosphatase: SeSA_A4829.

Reaction sequence 3 (genes listed for only part of it)
1) Glycine + Lipoylprotein => [Protein]-S8-aminomethyldihydrolipoyllysine + CO2. Reaction R03425. No gene is listed for this step.
2) [Protein]-S8-aminomethyldihydrolipoyllysine + Tetrahydrofolate <=> Dihydrolipoylprotein + 5,10-Methylenetetrahydrofolate + Ammonia (R04125, EC 2.1.2.10). Catalysed by glycine cleavage system T protein (aminomethyltransferase): gcvT (SeSA_A3225).
3) Dihydrolipoylprotein => Lipoylprotein. Dihydrolipoylprotein + NAD+ <=> Lipoylprotein + NADH + H+ (R03815, EC 1.8.1.4). Catalysed by dihydrolipoyl dehydrogenase: lpdA (SeSA_A0173).
4) From the substrate of step 2: Glycine + Tetrahydrofolate => Ammonia + 5,10-Methylenetetrahydrofolate. Glycine + Tetrahydrofolate + NAD+ <=> 5,10-Methylenetetrahydrofolate + Ammonia + CO2 + NADH + H+ (R01221, EC 1.4.1.27). Catalysed by dihydrolipoyl dehydrogenase: lpdA; glycine cleavage system T protein (aminomethyltransferase): gcvT; glycine cleavage system H protein: gcvH (SeSA_A3224).

Further reactions
  Glycine <=> L-Serine. 5,10-Methylenetetrahydrofolate + Glycine + H2O <=> Tetrahydrofolate + L-Serine (R00945, EC 2.1.2.1). Catalysed by glycine hydroxymethyltransferase: glyA (SeSA_A2796).
  L-Serine => Pyruvate. L-Serine <=> Pyruvate + Ammonia (R00220, EC 4.3.1.17, 4.3.1.19). Catalysed by L-serine dehydratase: SeSA_A1970, SeSA_A3131, SeSA_A3431, SeSA_A2435; threonine dehydratase: ilvA (SeSA_A4115), tdcB (SeSA_A3435).
  L-Threonine <=> Glycine. L-Threonine <=> Glycine + Acetaldehyde (R00751, EC 4.1.2.48). Catalysed by threonine aldolase: ltaE (SeSA_A1051).
  Glycine <=> L-2-Amino-3-oxobutanoic acid. Acetyl-CoA + Glycine <=> CoA + L-2-Amino-3-oxobutanoic acid (R00371, EC 2.3.1.29). Catalysed by glycine C-acetyltransferase: kbl (SeSA_A3908).
  Glycine <=> L-Allothreonine. L-Allothreonine <=> Glycine + Acetaldehyde (R06171, EC 4.1.2.48). Catalysed by threonine aldolase: ltaE.
  L-Allothreonine => L-2-Amino-3-oxobutanoic acid. L-Allothreonine + NADP+ <=> L-2-Amino-3-oxobutanoic acid + NADPH + H+ (R10851, EC 1.1.1.381). Catalysed by 3-hydroxy acid dehydrogenase / malonic semialdehyde reductase: SeSA_A1614.
  L-Threonine => 2-Oxobutanoate. L-Threonine <=> 2-Oxobutanoate + Ammonia (R00996, EC 4.3.1.19). Catalysed by threonine dehydratase: ilvA, tdcB.
  L-Threonine => L-2-Amino-3-oxobutanoic acid. L-Threonine + NAD+ <=> L-2-Amino-3-oxobutanoic acid + NADH + H+ (R01465, EC 1.1.1.103). Catalysed by threonine 3-dehydrogenase: tdh (SeSA_A3907).
  L-Serine <=> D-Serine (R00589, EC 5.1.1.10). Catalysed by amino-acid racemase: SeSA_A3183.
  D-Serine <=> Pyruvate. D-Serine <=> Pyruvate + Ammonia (R00221, EC 4.3.1.18). Catalysed by D-serine dehydratase: dsdA (SeSA_A4011).
  L-Serine => Phosphatidylserine. CDP-diacylglycerol + L-Serine <=> CMP + Phosphatidylserine (R01800, EC 2.7.8.8). Catalysed by CDP-diacylglycerol---serine O-phosphatidyltransferase: pssA (SeSA_A2846).
  L-Serine => L-Tryptophan. L-Serine + Indoleglycerol phosphate <=> L-Tryptophan + D-Glyceraldehyde 3-phosphate + H2O (R02722, EC 4.2.1.20). Catalysed by tryptophan synthase alpha chain: trpA (SeSA_A1859); tryptophan synthase beta chain: trpB (SeSA_A1858).
  D-Glycerate <=> Hydroxypyruvate. D-Glycerate + NAD+ <=> Hydroxypyruvate + NADH + H+ (R01388, EC 1.1.1.81). Catalysed by glyoxylate/hydroxypyruvate/2-ketogluconate reductase: SeSA_A3841; glyoxylate/hydroxypyruvate reductase: SeSA_A1200.
  D-Glycerate <=> Hydroxypyruvate. D-Glycerate + NADP+ <=> Hydroxypyruvate + NADPH + H+ (R01392, EC 1.1.1.79, 1.1.1.81). Catalysed by glyoxylate/hydroxypyruvate/2-ketogluconate reductase: SeSA_A3841; glyoxylate/hydroxypyruvate reductase: SeSA_A1200.
  D-Glycerate => 2-Phospho-D-glycerate. D-Glycerate + ATP <=> 2-Phospho-D-glycerate + ADP (R08572, EC 2.7.1.165). Catalysed by glycerate 2-kinase: SeSA_A2726, SeSA_A3118.
  2-Phospho-D-glycerate <=> 3-Phospho-D-glycerate (R01518, EC 5.4.2.11, 5.4.2.12). Catalysed by 2,3-bisphosphoglycerate-dependent phosphoglycerate mutase: gpmA (SeSA_A0922); 2,3-bisphosphoglycerate-independent phosphoglycerate mutase: gpmI (SeSA_A3903); 2,3-bisphosphoglycerate-dependent phosphoglycerate mutase: SeSA_A4836.

Name of this pathway: Glycine, serine and threonine metabolism - Salmonella enterica subsp. enterica serovar Schwarzengrund
KEGG pathway sew00260
Class: Metabolism > Amino acid metabolism

Modules complete in this genome
  Serine biosynthesis, glycerate-3P => serine (M00020)
  Threonine biosynthesis, aspartate => homoserine => threonine (M00018)
